One subsystem of AGORA2 Enterococcus faecalis TUSoD Ef11, a genome-scale metabolic model of Enterococcus faecalis TUSoD Ef11, version 2.01: 5 reactions and 11 genes.

- 4-Aminobutanal + H2O + NAD+ -> 4-Aminobutanoate + 2 H+ + NADH in the cytosol. Aminobutyraldehyde Dehydrogenase (EC 1.2.1.-, 1.2.1.19, 1.2.1.3), encoded by (WP_002357511.1 or WP_002356250.1) or (WP_002381968.1 or HMPREF0347_RS09160).
- 4-Aminobutanal + H2O + NADP+ <-> 4-Aminobutanoate + 2 H+ + NADPH in the cytosol. 4-Aminobutyraldehyde:nad[c]+ oxidoreductase (EC 1.2.1.3), encoded by WP_002356250.1 or WP_002357511.1.
- beta-Aminopropion aldehyde + H2O + NAD+ -> beta-alanine + 2 H+ + NADH in the cytosol. Beta-Aminopropion Aldehyde:NAD+ Oxidoreductase, encoded by WP_002357511.1 or WP_002356250.1.
- beta-Alanopine + H2O + NAD+ <-> beta-alanine + H+ + NADH + Pyruvate in the cytosol. N-(D-1-carboxyethyl)-beta-alanine:NAD+ oxidoreductase(beta-alanine-forming), encoded by HMPREF0347_RS16550 or WP_002355209.1 or WP_002360302.1.
- H2O + N-Acetyl-beta-alanine <-> Acetate + beta-alanine in the cytosol. N-Acetyl-beta-alanine amidohydrolase, encoded by WP_002386286.1 or WP_002363827.1 or HMPREF0347_RS17675 or HMPREF0347_RS08515.

Genes: WP_002357511.1, WP_002356250.1, WP_002381968.1, HMPREF0347_RS09160, HMPREF0347_RS16550, WP_002355209.1, WP_002360302.1, WP_002386286.1, WP_002363827.1, HMPREF0347_RS17675, HMPREF0347_RS08515

Subsystem: Beta-alanine metabolism